Vitamin B12 and protoheme metabolism in an organism or community that the file does not name
Subsystem of SRR9220558.asm1 (Gibbons-Lab/2021_microbiome_course_data), a genome-scale metabolic model of an organism or community that the file does not name. It holds 3 reactions and 2 genes.
The model file names no subsystems; reactions are grouped by the subsystem or pathway that their identifiers have in BiGG, VMH, KEGG or MetaCyc, so a group may be only a fragment of its pathway.

- Adenosyl cobinamide + GTP <-> Adenosyl cobinamide phosphate + GDP + H+ in the cytosol. GDOCBIK, encoded by k141_269_384.
- S-Adenosyl-L-methionine + 7 H+ + Uroporphyrinogen III -> S-Adenosyl-L-homocysteine + Precorrin-1 in the cytosol. SAMU3, encoded by k141_29_183.
- S-Adenosyl-L-methionine + Precorrin-1 -> S-Adenosyl-L-homocysteine + Dihydrosirohydrochlorin + 8 H+ in the cytosol. ALMPC, encoded by k141_29_183.